Phosphonate and phosphinate metabolism in Listeria monocytogenes serotype 4b (strain CLIP80459)
Subsystem of Path2Models BMID000000141847, a genome-scale metabolic model of Listeria monocytogenes serotype 4b (strain CLIP80459). It holds 2 reactions and 2 genes.
The model assigns no subsystems; reactions are grouped by the KEGG pathway of their KEGG reaction, so a group may be only a fragment of its pathway. Arrows are two-way because the pipeline did not curate directions.

1. Phosphonoacetate phosphonohydrolase (MNXR6705_i), EC 3.11.1.2
   H2O + hydrogen phosphonatoacetate(2-) ⇌ H(+) + acetate + phosphate  (intracellular)
   Genes: Lm4b_00389

2. acetyl-CoA:demethylphosphinothricin N-acetyltransferase (MNXR18463_i), EC 2.3.1.-
   H(+) + CoA + N-acetyl demethylphosphinothricin ⇌ acetyl-CoA(4-) + demethyl-phosphinothricin  (intracellular)
   Genes: Lm4b_01409